Carbapenem biosynthesis - Mycobacteroides abscessus subsp. bolletii 50594
KEGG pathway mabb00332
Organism: Mycobacteroides abscessus subsp. bolletii 50594 (Prokaryotes > Bacteria > Actinomycetota > Mycobacteroides)
The steps and any description are KEGG's general ones. This genome's genes are matched to them by orthology.
Class: Metabolism > Biosynthesis of other secondary metabolites

Carbapenems are broad-spectrum beta-lactam antibiotics, which are often considered as the antibiotics of last resort. A naturally occurring carbapenem, thienamycin, was first discovered in Streptomyces cattleya. This diagram shows how a simple carbapenem, carbapenem-3-carboxylate, is synthesized from malonyl-CoA and pyrroline-5-carboxylate. For structurally complex carbapenems, such as thienamycin, olivanic acid, epi-thienamycin and carbapenems of the OA-6129 group, uncertainty remains about the mechanism and timing for the inversion of the C-5 carbapenam bridgehead, the desaturation of the C-2/C-3 bond and the attachment of the C-2 and C-6 side chains.

Reactions:
* L-Glutamate => L-Glutamyl 5-phosphate. ATP + L-Glutamate <=> ADP + L-Glutamyl 5-phosphate (R00239, EC 2.7.2.11). Catalysed by glutamate 5-kinase: MASS_1707.
* L-Glutamyl 5-phosphate => L-Glutamate 5-semialdehyde. L-Glutamate 5-semialdehyde + Orthophosphate + NADP+ <=> L-Glutamyl 5-phosphate + NADPH + H+ (R03313, EC 1.2.1.41). Catalysed by glutamate-5-semialdehyde dehydrogenase: proA (MASS_1712).
